iAK888 (pwendering/respiration_modelling): Tocopherol biosynthesis
Organism: an organism or community that the file does not name
6 reactions and 4 genes.

1. 4-hydroxybenzoate-octaprenyl transferase (25dhpl), EC 2.5.1.115
   homogentisate + Phytyl diphosphate -> H+ + CO2 + diphosphate + 2-Methyl-6-phytylquinol  (cytoplasm)
   Genes: SPLC1_S080080

2. tocopherol cyclase (2m6pq), EC 5.5.1.24
   2-Methyl-6-phytylquinol -> delta-tocopherol  (cytoplasm)
   Genes: SPLC1_S041240

3. gamma-tocopherol methyltransferase (d-tpr), EC 2.1.1.95
   S-adenosyl-L-methionine + delta-tocopherol -> H+ + S-adenosyl-L-homocysteine + beta-tocopherol  (cytoplasm)
   Genes: SPLC1_S533430

4. prepilin peptidase (2m6pq), EC 2.1.1.295
   S-adenosyl-L-methionine + 2-Methyl-6-phytylquinol -> H+ + S-adenosyl-L-homocysteine + 2,3-Dimethyl-5-phytylquinol  (cytoplasm)
   Genes: SPLC1_S204800

5. tocopherol cyclase (23dim5p), EC 5.5.1.24
   2,3-Dimethyl-5-phytylquinol -> gamma-tocopherol  (cytoplasm)
   Genes: SPLC1_S041240

6. gamma-tocopherol methyltransferase (g-tpr), EC 2.1.1.95
   S-adenosyl-L-methionine + gamma-tocopherol -> H+ + S-adenosyl-L-homocysteine + alpha-tocopherol  (cytoplasm)
   Genes: SPLC1_S533430

Genes: SPLC1_S080080, SPLC1_S041240, SPLC1_S533430, SPLC1_S204800